Vitamin B2 metabolism in Latilactobacillus sakei
Subsystem of Latilactobacillus_sakei_ELA214391_testmultiplegenomes (TheMEMOLab/SalmonMicrobialGenomeAtlas_SMGA), a genome-scale metabolic model of Latilactobacillus sakei. It holds 3 reactions and 3 genes.

1. GTP diphosphokinase, EC 2.7.6.5
   ATP + GTP → AMP + Guanosine 3-diphosphate 5-triphosphate + H+  (cytosol)
   Genes: Latilactobacillus_sakei_ELA214391__testmultiplegenomes.RAST.CDS.805 or Latilactobacillus_sakei_ELA214391__testmultiplegenomes.RAST.CDS.1554

2. Riboflavin Kinase, EC 2.7.1.26
   ATP + Riboflavin → ADP + FMN + H+  (cytosol)
   Genes: Latilactobacillus_sakei_ELA214391__testmultiplegenomes.RAST.CDS.1293

3. FMN Adenylyltransferase, EC 2.7.7.2
   ATP + FMN + H+ → FAD + Diphosphate  (cytosol)
   Genes: Latilactobacillus_sakei_ELA214391__testmultiplegenomes.RAST.CDS.1293

Genes: Latilactobacillus_sakei_ELA214391__testmultiplegenomes.RAST.CDS.1293, Latilactobacillus_sakei_ELA214391__testmultiplegenomes.RAST.CDS.805, Latilactobacillus_sakei_ELA214391__testmultiplegenomes.RAST.CDS.1554